One subsystem of Lactobacillus salivarius strain L28 (Tjmoutinho/Lactobacillus), a genome-scale metabolic model of Ligilactobacillus salivarius: 3 reactions and 4 genes.
The model file names no subsystems; reactions are grouped by the subsystem or pathway that their identifiers have in BiGG, VMH, KEGG or MetaCyc, so a group may be only a fragment of its pathway.

1. (S)-3-Hydroxybutanoyl-CoA:NAD+ oxidoreductase, EC 1.1.1.211, 1.1.1.35
   NAD + (S)-3-Hydroxybutyryl-CoA <-> NADH + H+ + Acetoacetyl-CoA  (cytosol)
   Genes: 1624__SBML_DOTRSBML_DOT__peg_._1379 or 1624__SBML_DOTRSBML_DOT__peg_._1379

2. primary_alcohol:NAD+ oxidoreductase, EC 1.1.1.1, 1.1.1.71
   NAD + 1-Alcohol <-> NADH + H+ + RCHO  (cytosol)
   Genes: 1624__SBML_DOTRSBML_DOT__peg_._1 or 1624__SBML_DOTRSBML_DOT__peg_._269 or 1624__SBML_DOTRSBML_DOT__peg_._428

3. Acetyl-CoA:acetyl-CoA C-acetyltransferase, EC 2.3.1.9
   2 Acetyl-CoA -> CoA + Acetoacetyl-CoA  (cytosol)

Genes: 1624__SBML_DOTRSBML_DOT__peg_._1379, 1624__SBML_DOTRSBML_DOT__peg_._1, 1624__SBML_DOTRSBML_DOT__peg_._269, 1624__SBML_DOTRSBML_DOT__peg_._428

Subsystem: Fatty Acid Degradation